One subsystem of Path2Models BMID000000140294, a genome-scale metabolic model of Rhodomicrobium vannielii (strain ATCC 17100 / ATH 3.1.1 / DSM 162 / LMG 4299): 16 reactions and 60 genes.
The model assigns no subsystems; reactions are grouped by the KEGG pathway of their KEGG reaction, so a group may be only a fragment of its pathway. Arrows are two-way because the pipeline did not curate directions.

reaction | equation | compartment | EC | gene rule | PMID
L-Glutamate:ammonia ligase (ADP-forming) | H(+) + L-glutamine zwitterion + ADP + phosphate <-> NH4(+) + ATP + L-glutamate | intracellular | 6.3.1.2 | Rvan_0546 or Rvan_2157 or MetaCyc_GHZT_550_MONOMER or MetaCyc_GHZT_2187_MONOMER | -
L-Glutamate:NADP+ oxidoreductase (transaminating) | H(+) + 2-oxoglutarate + L-glutamine zwitterion + NADPH <-> NADP(+) + 2 L-glutamate | intracellular | 1.4.1.13 | Rvan_1643 or Rvan_1644 or Rvan_0350 or Rvan_1278 or Rvan_0413 or Rvan_3109 or MetaCyc_GHZT_1668_MONOMER | -
L-glutamate:NAD+ oxidoreductase (transaminating) | H(+) + NADH(2-) + 2-oxoglutarate + L-glutamine zwitterion <-> NAD(+) + 2 L-glutamate | intracellular | 1.4.1.14 | Rvan_1643 or Rvan_1644 or Rvan_0350 or Rvan_1278 or Rvan_0413 or Rvan_3109 or MetaCyc_GHZT_1668_MONOMER | -
L-glutamate:NAD+ oxidoreductase (deaminating) | H2O + NAD(+) + L-glutamate <-> H(+) + NADH(2-) + NH4(+) + 2-oxoglutarate | intracellular | 1.4.1.2, 1.4.1.3, 1.4.1.4 | Rvan_0350 or Rvan_1278 or Rvan_1643 or Rvan_1644 or MetaCyc_GHZT_353_MONOMER | -
L-Glutamate:NADP+ oxidoreductase (deaminating) | H2O + NADP(+) + L-glutamate <-> H(+) + NH4(+) + 2-oxoglutarate + NADPH | intracellular | 1.4.1.13, 1.4.1.2, 1.4.1.3, 1.4.1.4 | Rvan_0350 or Rvan_1278 or Rvan_1643 or Rvan_1644 or MetaCyc_GHZT_1668_MONOMER | -
L-glutamate:ferredoxin oxidoreductase (transaminating) | 2 H(+) + 2 reduced ferredoxin + 2-oxoglutarate + L-glutamine zwitterion <-> 2 oxidized ferredoxin + 2 L-glutamate | intracellular | 1.4.7.1 | MetaCyc_GHZT_1668_MONOMER or MetaCyc_GHZT_1669_MONOMER | -
reduced ferredoxin:dinitrogen oxidoreductase (ATP-hydrolysing) | 8 H(+) + 8 reduced ferredoxin + 16 H2O + 16 ATP + dinitrogen <-> 2 NH4(+) + 8 oxidized ferredoxin + 16 ADP + 16 phosphate + H2 | intracellular | 1.18.6.1 | Rvan_0514 or Rvan_0516 or Rvan_1126 or Rvan_1953 or Rvan_1954 or Rvan_1955 or Rvan_3360 or Rvan_3361 or Rvan_3362 or Rvan_3363 or Rvan_3556 or Rvan_3558 or Rvan_3589 or Rvan_3590 or Rvan_3591 or Rvan_1619 or MetaCyc_GHZT_3405_MONOMER or MetaCyc_GHZT_3606_MONOMER or MetaCyc_GHZT_3607_MONOMER or MetaCyc_GHZT_3639_MONOMER or MetaCyc_GHZT_3640_MONOMER or MetaCyc_GHZT_212_MONOMER or MetaCyc_GHZT_509_MONOMER or MetaCyc_GHZT_510_MONOMER or MetaCyc_GHZT_518_MONOMER or MetaCyc_GHZT_519_MONOMER or MetaCyc_GHZT_1008_MONOMER or MetaCyc_GHZT_1979_MONOMER or MetaCyc_GHZT_1980_MONOMER or MetaCyc_GHZT_1981_MONOMER or MetaCyc_GHZT_1983_MONOMER or MetaCyc_GHZT_3406_MONOMER or MetaCyc_GHZT_3407_MONOMER or MetaCyc_GHZT_3408_MONOMER or MetaCyc_GHZT_3605_MONOMER or MetaCyc_GHZT_3638_MONOMER | -
nitrite:ferredoxin oxidoreductase | nitrite + 2 oxidized ferredoxin + H2O <-> 2 reduced ferredoxin + nitrate | intracellular | 1.7.7.2 | MetaCyc_GHZT_599_MONOMER | -
nitrite:NADP+ oxidoreductase | H(+) + nitrate + NADPH <-> nitrite + H2O + NADP(+) | intracellular | 1.7.1.1, 1.7.1.2, 1.7.1.3 | MetaCyc_GHZT_599_MONOMER | -
Nitrite reductase (NAD(P)H) | 5 H(+) + nitrite + 3 NADPH <-> NH4(+) + 2 H2O + 3 NADP(+) | intracellular | 1.7.1.4 | - | -
Reduced flavodoxin:dinitrogen oxidoreductase (ATP-hydrolysing) | H2O + ATP + 6 a reduced flavodoxin + dinitrogen <-> 2 NH4(+) + 6 an oxidized flavodoxin + ADP + phosphate | intracellular | 1.19.6.1 | Rvan_1619 or Rvan_0514 or Rvan_0516 or Rvan_1953 or Rvan_1954 or Rvan_1955 or Rvan_3360 or Rvan_3361 or Rvan_3362 or Rvan_3363 or Rvan_3556 or Rvan_3558 or Rvan_3589 or Rvan_3590 or Rvan_3591 or Rvan_1126 | -
Nitrile aminohydrolase | 2 H2O + a nitrile <-> NH4(+) + fatty acid anion | intracellular | 3.5.5.1, 3.5.5.2, 3.5.5.5, 3.5.5.7 | MetaCyc_GHZT_1154_MONOMER or MetaCyc_GHZT_2778_MONOMER | -
Carbon-dioxide:ammonia ligase (ADP-forming,carbamate-phosphorylating) | 3 H(+) + carbamoyl phosphate(2-) + 2 ADP + phosphate <-> CO(2) + NH4(+) + H2O + 2 ATP | intracellular | 6.3.4.16 | MetaCyc_GHZT_2193_MONOMER or MetaCyc_GHZT_3548_MONOMER | -
carbonate hydro-lyase (carbon-dioxide-forming) | H(+) + bicarbonate <-> CO(2) + H2O | intracellular | 1.6.5.4, 4.2.1.1 | Rvan_1414 or Rvan_1653 or MetaCyc_GHZT_1433_MONOMER or MetaCyc_GHZT_1777_MONOMER or MetaCyc_GHZT_2888_MONOMER or MetaCyc_GHZT_1678_MONOMER | -
nitrite:acceptor oxidoreductase | nitrite + H2O + an oxidized electron acceptor <-> nitrate + AH2 | intracellular | 1.7.99.4 | MetaCyc_GHZT_599_MONOMER | -
nitrite:NAD+ oxidoreductase | H(+) + NADH(2-) + nitrate <-> nitrite + H2O + NAD(+) | intracellular | 1.17.3.2, 1.7.1.1, 1.7.1.2 | - | -

Genes: Rvan_1643, Rvan_1644, Rvan_0350, Rvan_1278, Rvan_0413, Rvan_3109, MetaCyc_GHZT_1668_MONOMER, MetaCyc_GHZT_353_MONOMER, Rvan_0546, Rvan_2157, MetaCyc_GHZT_550_MONOMER, MetaCyc_GHZT_2187_MONOMER, Rvan_0514, Rvan_0516, Rvan_1126, Rvan_1953, Rvan_1954, Rvan_1955, Rvan_3360, Rvan_3361, Rvan_3362, Rvan_3363, Rvan_3556, Rvan_3558, Rvan_3589, Rvan_3590, Rvan_3591, Rvan_1619, MetaCyc_GHZT_3405_MONOMER, MetaCyc_GHZT_3606_MONOMER, MetaCyc_GHZT_3607_MONOMER, MetaCyc_GHZT_3639_MONOMER, MetaCyc_GHZT_3640_MONOMER, MetaCyc_GHZT_212_MONOMER, MetaCyc_GHZT_509_MONOMER, MetaCyc_GHZT_510_MONOMER, MetaCyc_GHZT_518_MONOMER, MetaCyc_GHZT_519_MONOMER, MetaCyc_GHZT_1008_MONOMER, MetaCyc_GHZT_1979_MONOMER, MetaCyc_GHZT_1980_MONOMER, MetaCyc_GHZT_1981_MONOMER, MetaCyc_GHZT_1983_MONOMER, MetaCyc_GHZT_3406_MONOMER, MetaCyc_GHZT_3407_MONOMER, MetaCyc_GHZT_3408_MONOMER, MetaCyc_GHZT_3605_MONOMER, MetaCyc_GHZT_3638_MONOMER, Rvan_1414, Rvan_1653, MetaCyc_GHZT_1433_MONOMER, MetaCyc_GHZT_1777_MONOMER, MetaCyc_GHZT_2888_MONOMER, MetaCyc_GHZT_1678_MONOMER, MetaCyc_GHZT_1154_MONOMER, MetaCyc_GHZT_2778_MONOMER, MetaCyc_GHZT_599_MONOMER, MetaCyc_GHZT_2193_MONOMER, MetaCyc_GHZT_3548_MONOMER, MetaCyc_GHZT_1669_MONOMER

Subsystem: Nitrogen metabolism